Cholesterol biosynthesis 1 (Bloch pathway) in Homo sapiens
Subsystem of Generic genome-scale metabolic model of Homo sapiens (QuantitativeBiology/ai-hackathon-humangem), a genome-scale metabolic model of Homo sapiens. It holds 27 reactions and 19 genes.

- 2 H+ + HMG-CoA + 2 NADPH → (R)-mevalonate + CoA + 2 NADP+ in the cytosol. (R)-Mevalonate:NADP+ oxidoreductase (CoA acylating) (EC 1.1.1.34), encoded by HMGCR. PMID 10698924, 11108725, 12454262, 3745272, 3883347.
- (R)-mevalonate + ATP → (R)-5-phosphomevalonate + ADP + H+ in the cytosol. ATP:(R)-mevalonate 5-phosphotransferase (EC 2.7.1.36), encoded by MVK. PMID 1377680, 14730012, 11108725, 11111075, 12121718, 14730012, 17180682, 7904598.
- (R)-5-diphosphomevalonate + ADP ⇌ (R)-5-phosphomevalonate + ATP in the cytosol. ATP:(R)-5-phosphomevalonate phosphotransferase (EC 2.7.4.2), encoded by PMVK. PMID 16519518, 14729858, 10191291, 11108725, 12121718, 14729858, 17180682, 8663599.
- isopentenyl-pPP → dimethylallyl-PP in the cytosol. isopentenyl-diphosphate Delta3-Delta2-isomerase (EC 5.3.3.2), encoded by IDI1 or IDI2. PMID 8806705, 11108725, 12121718, 17180682, 8806705.
- 2 farnesyl-PP → PPi + presqualene-PP in the cytosol. farnesyl-diphosphate:farnesyl-diphosphate farnesyltransferase (EC 2.5.1.21), encoded by FDFT1. PMID 10896663, 11108725, 1527001, 17180682, 7864626, 8509416.
- H+ + NADPH + presqualene-PP → NADP+ + PPi + squalene in the cytosol. presqualene-diphosphate diphosphate-lyase (reducing, squalene-forming) (EC 2.5.1.21), encoded by FDFT1. PMID 10896663, 10449533, 1527001, 7864626, 8509416.
- H+ + NADPH + O2 + squalene → H2O + NADP+ + squalene 2,3-oxide in the cytosol. squalene,NADPH-hemoprotein:oxygen oxidoreductase (2,3-epoxidizing) (EC 1.14.14.17), encoded by SQLE. PMID 10666321, 10484604, 10666321, 11108725, 7946524, 8993542.
- squalene 2,3-oxide → lanosterol in the cytosol. (S)-2,3-Epoxysqualene mutase (cyclizing, lanosterol-forming) (EC 5.4.99.7), encoded by LSS. PMID 8593458, 5918048, 10484604, 11108725, 7639730, 7946524, 8993542.
- H+ + lanosterol + NADPH + O2 → 4,4-dimethyl-14alpha-hydroxymethyl-5alpha-cholesta-8,24-dien-3beta-ol + H2O + NADP+ in the cytosol. cytochrome P450 (lanosterol) (EC 1.14.14.154), encoded by CYP51A1.
- 4,4-dimethyl-14alpha-hydroxymethyl-5alpha-cholesta-8,24-dien-3beta-ol + H+ + NADPH + O2 → 4,4-dimethyl-14alpha-formyl-5alpha-cholesta-8,24-dien-3beta-ol + 2 H2O + NADP+ in the cytosol. cytochrome P450 (EC 1.14.14.154), encoded by CYP51A1.
- 4,4-dimethyl-14alpha-formyl-5alpha-cholesta-8,24-dien-3beta-ol + NADPH + O2 → 4,4-dimethyl-5alpha-cholesta-8,14,24-trien-3beta-ol + formate + H2O + NADP+ in the cytosol. cytochrome P450 (EC 1.14.14.154), encoded by CYP51A1. PMID 11111101.
- 4,4-dimethyl-5alpha-cholesta-8,14,24-trien-3beta-ol + H+ + NADPH → 14-demethyllanosterol + NADP+ in the cytosol. 4,4-dimethyl-5a-cholesta-8,24-dien-3b-ol:NADP+ D14-oxidoreductase (EC 1.3.1.70), encoded by LBR or TM7SF2. PMID 16784888, 11969204, 7946524.
- 14-demethyllanosterol + H+ + NADPH + O2 → 4alpha-hydroxymethyl-4beta-methyl-5alpha-cholesta-8,24-dien-3beta-ol + H2O + NADP+ in the cytosol. 14-demethyllanosterol,ferrocytochrome-b5:oxygen oxidoreductase (hydroxylating) (EC 1.14.18.9), encoded by MSMO1 or FAXDC2.
- 4alpha-hydroxymethyl-4beta-methyl-5alpha-cholesta-8,24-dien-3beta-ol + H+ + NADPH + O2 → 4alpha-formyl-4beta-methyl-5alpha-cholesta-8,24-dien-3beta-ol + 2 H2O + NADP+ in the cytosol. 4alpha-methylsterol monooxygenase (EC 1.14.18.9), encoded by MSMO1 or FAXDC2.
- 4alpha-formyl-4beta-methyl-5alpha-cholesta-8,24-dien-3beta-ol + H+ + NADPH + O2 → 4alpha-carboxy-4beta-methyl-5alpha-cholesta-8,24-dien-3beta-ol + H2O + NADP+ in the cytosol. 4alpha-methylsterol monooxygenase (EC 1.14.18.9), encoded by MSMO1 or FAXDC2.
- 4alpha-carboxy-4beta-methyl-5alpha-cholesta-8,24-dien-3beta-ol + NADP+ → 3-keto-4-methylzymosterol + CO2 + H+ + NADPH in the cytosol. NAD(P) dependent steroid dehydrogenase-like (EC 1.1.1.170), encoded by NSDHL. PMID 10369263, 11969204, 12837764, 14506130, 7946524.
- 3-keto-4-methylzymosterol + H+ + NADPH ⇌ 4alpha-methylzymosterol + NADP+ in the cytosol. 4alpha-methylzymosterol:NADP+ 3-oxidoreductase (EC 1.1.1.270), encoded by HSD17B7. PMID 11969204, 10544267, 12732193, 12829805.
- 4alpha-methylzymosterol + H+ + NADPH + O2 → 4alpha-hydroxymethyl-5alpha-cholesta-8,24-dien-3beta-ol + H2O + NADP+ in the cytosol. 4alpha-methylsterol monooxygenase (4alpha-methylzymosterol) (EC 1.14.18.9), encoded by MSMO1 or FAXDC2.
- 4alpha-hydroxymethyl-5alpha-cholesta-8,24-dien-3beta-ol + H+ + NADPH + O2 → 4alpha-formyl-5alpha-cholesta-8,24-dien-3beta-ol + 2 H2O + NADP+ in the cytosol. 4alpha-methylsterol monooxygenase (EC 1.14.18.9), encoded by MSMO1 or FAXDC2.
- 4alpha-formyl-5alpha-cholesta-8,24-dien-3beta-ol + H+ + NADPH + O2 → 4alpha-carboxy-5alpha-cholesta-8,24-dien-3beta-ol + H2O + NADP+ in the cytosol. 4alpha-methylsterol monooxygenase (EC 1.14.18.9), encoded by MSMO1 or FAXDC2.
- 4alpha-carboxy-5alpha-cholesta-8,24-dien-3beta-ol + NADP+ → CO2 + H+ + NADPH + 5alpha-cholesta-8,24-dien-3-one in the cytosol. NAD(P) dependent steroid dehydrogenase-like (EC 1.1.1.170), encoded by NSDHL. PMID 14506130.
- H+ + NADPH + 5alpha-cholesta-8,24-dien-3-one → NADP+ + zymosterol in the cytosol. hydroxysteroid 17-beta dehydrogenase (5alpha-cholesta-8,24-dien-3-one) (EC 1.1.1.270), encoded by HSD17B7. PMID 11969204.
- zymosterol → 5alpha-cholesta-7,24-dien-3beta-ol in the cytosol. delta8,24-Cholestadien-3beta-ol delta7-delta8-isomerase (EC 5.3.3.5), encoded by EBP. PMID 10391218, 10391219, 12133002, 2422166, 7946524.
- 5alpha-cholesta-7,24-dien-3beta-ol + H+ + NADPH + O2 → 7-dehydrodesmosterol + 2 H2O + NADP+ in the cytosol. sterol-C5-desaturase (5alpha-cholesta-7,24-dien-3beta-ol) (EC 1.14.19.20), encoded by SC5D. PMID 12189593, 12812989, 11969204.
- 7-dehydrodesmosterol + H+ + NADPH → desmosterol + NADP+ in the cytosol. 7-dehydrocholesterol reductase (7-dehydrodesmosterol) (EC 1.3.1.21), encoded by DHCR7. PMID 9465114, 15670717, 9465114, 11111101.
- desmosterol + H+ + NADPH → cholesterol + NADP+ in the cytosol. cholesterol:NADP+ Delta24-oxidoreductase (EC 1.3.1.72), encoded by DHCR24. PMID 11519011, 15670717, 7946524, 9465114.
- 4alpha-carboxy-4beta-methyl-5alpha-cholesta-8,24-dien-3beta-ol + NAD+ → 3-keto-4-methylzymosterol + CO2 + H+ + NADH in the cytosol. NAD(P) dependent steroid dehydrogenase-like (EC 1.1.1.170), encoded by NSDHL. PMID 14506130, 10369263, 11969204, 12837764, 14506130, 7946524.